One subsystem of AGORA2 Escherichia coli 07798, a genome-scale metabolic model of Escherichia coli 07798, version 2.01: 7 reactions and 3 genes.

1. 7-alpha-hydroxysteroid dehydrogenase
   Cholate + NAD+ ⇌ 3alpha,12alpha-Dihydroxy-7-oxo-5beta-cholanate + H+ + NADH  (cytosol)

2. 7-alpha hydroxysteroid dehydrogenase, NAD+ dependent, cholate specific, periplasmatic
   Cholate [periplasm] + NAD+ [cytosol] ⇌ 3alpha,12alpha-Dihydroxy-7-oxo-5beta-cholanate [periplasm] + H+ [cytosol] + NADH [cytosol]

3. 7-alpha hydroxysteroid dehydrogenase, NAD+ dependent, chenodeoxycholate specific, periplasmatic
   chenodeoxycholate [periplasm] + NAD+ [cytosol] ⇌ 7-Dehydrochenodeoxycholate [periplasm] + H+ [cytosol] + NADH [cytosol]

4. 7alpha,12alpha-dihydroxy-3-oxochol-4-enoate hydro-lyase
   7alpha,12alpha-Dihydroxy-3-oxochol-4-enoate ⇌ H2O + 12alpha-Hydroxy-3-oxochola-4,6-dienoate  (cytosol)
   Genes: WP_000036725.1

5. Glycodeoxycholate hydrolysis by bile salt hydrolase (EC 3.5.1.24), periplasmatic
   Glycodeoxycholic Acid + H2O → deoxycholic acid + Glycine + H+  (periplasm)

6. rxn03289
   3alpha,7alpha,12alpha,24-Tetrahydroxy-5beta-cholestanoyl-CoA + NAD+ ⇌ 3alpha,7alpha,12alpha-trihydroxy-24-oxo-5beta-cholestan-26-oyl-CoA(4-) + H+ + NADH  (cytosol)
   Genes: BE42_RS02670 or BE42_RS09665

7. Taurodeoxycholate hydrolysis by bile salt hydrolase (EC 3.5.1.24), periplasmatic
   H2O + Taurodeoxycholic acid → deoxycholic acid + Taurine  (periplasm)

Subsystem: Bile acid metabolism